Biosynthesis of secondary metabolites - Halomonas binhaiensis (part 2 of 3)
KEGG pathway hbh01110
Organism: Halomonas binhaiensis (Prokaryotes > Bacteria > other Gammaproteobacteria > Halomonas)
Genes are placed on KEGG's reference pathway by orthology. The organism may not use every step.

Lysine biosynthesis, DAP aminotransferase pathway, aspartate => lysine (module M00527, partly present):
7) meso-2,6-Diaminoheptanedioate <=> L-Lysine. meso-2,6-Diaminoheptanedioate <=> L-Lysine + CO2 (R00451, EC 4.1.1.20). Catalysed by diaminopimelate decarboxylase: E4T21_15095, lysA (E4T21_19555).

Siroheme biosynthesis, glutamyl-tRNA => siroheme (module M00846, partly present):
1) L-Glutamyl-tRNA(Glu) <=> (S)-4-Amino-5-oxopentanoate. Reaction R04109 (E4T21_11775), as in step 2 of module M00121.
2) (S)-4-Amino-5-oxopentanoate <=> 5-Aminolevulinate. Reaction R02272 (hemL), as in step 3 of module M00121.
3) 5-Aminolevulinate <=> Porphobilinogen. Reaction R00036 (hemB), as in step 4 of module M00121.
4) Porphobilinogen <=> Hydroxymethylbilane. Reaction R00084 (hemC), as in step 5 of module M00121.
5) Hydroxymethylbilane <=> Uroporphyrinogen III. Reaction R03165. No gene is listed for this step.
6) Uroporphyrinogen III <=> Precorrin 2. 2 S-Adenosyl-L-methionine + Uroporphyrinogen III <=> 2 S-Adenosyl-L-homocysteine + Precorrin 2 (R03194, EC 2.1.1.107). Catalysed by uroporphyrin-III C-methyltransferase / precorrin-2 dehydrogenase / sirohydrochlorin ferrochelatase: cobA (E4T21_08535); uroporphyrin-III C-methyltransferase: cobA (E4T21_13810).
7) Precorrin 2 <=> Sirohydrochlorin. Precorrin 2 + NAD+ <=> Sirohydrochlorin + NADH + H+ (R03947, EC 1.3.1.76). Catalysed by uroporphyrin-III C-methyltransferase / precorrin-2 dehydrogenase / sirohydrochlorin ferrochelatase: cobA.
8) Sirohydrochlorin <=> Siroheme. Siroheme + 2 H+ <=> Fe2+ + Sirohydrochlorin (R02864, EC 4.99.1.4). Catalysed by uroporphyrin-III C-methyltransferase / precorrin-2 dehydrogenase / sirohydrochlorin ferrochelatase: cobA.

Ornithine-ammonia cycle (module M00978, partly present):
1) Ammonia <=> L-Glutamine. ATP + L-Glutamate + Ammonia <=> ADP + Orthophosphate + L-Glutamine (R00253, EC 6.3.1.2). Catalysed by glutamine synthetase: E4T21_11655, E4T21_11720, glnA (E4T21_19880).
2) L-Glutamine <=> Carbamoyl phosphate. 2 ATP + L-Glutamine + HCO3- + H2O <=> 2 ADP + Orthophosphate + L-Glutamate + Carbamoyl phosphate (R00575, EC 6.3.5.5). Catalysed by carbamoyl-phosphate synthase large subunit: carB (E4T21_19045); carbamoyl-phosphate synthase small subunit: carA (E4T21_19050).
3) Carbamoyl phosphate <=> L-Citrulline. Carbamoyl phosphate + L-Ornithine <=> Orthophosphate + L-Citrulline (R01398, EC 2.1.3.3). Catalysed by ornithine carbamoyltransferase: argF (E4T21_08710).
4) L-Citrulline <=> N-(L-Arginino)succinate. ATP + L-Citrulline + L-Aspartate <=> AMP + Diphosphate + N-(L-Arginino)succinate (R01954, EC 6.3.4.5). Catalysed by argininosuccinate synthase: E4T21_08725.
5) N-(L-Arginino)succinate <=> L-Arginine. N-(L-Arginino)succinate <=> Fumarate + L-Arginine (R01086, EC 4.3.2.1). Catalysed by argininosuccinate lyase: argH (E4T21_19545).
6) L-Arginine <=> CO2 + Ammonia. Reaction R13308. No gene is listed for this step.

Pantothenate biosynthesis, valine/L-aspartate => pantothenate (module M00119, partly present):
1) L-Valine <=> 3-Methyl-2-oxobutanoic acid. Reaction R01214 (E4T21_18030), as in step 5 of module M00019.
2) 3-Methyl-2-oxobutanoic acid <=> 2-Dehydropantoate. 5,10-Methylenetetrahydrofolate + 3-Methyl-2-oxobutanoic acid + H2O <=> Tetrahydrofolate + 2-Dehydropantoate (R01226, EC 2.1.2.11). Catalysed by 3-methyl-2-oxobutanoate hydroxymethyltransferase: panB (E4T21_19825).
3) 2-Dehydropantoate <=> (R)-Pantoate. Reaction R02472. No gene is listed for this step.
4) New starting compound: L-Aspartate <=> beta-Alanine. L-Aspartate <=> beta-Alanine + CO2 (R00489, EC 4.1.1.11). Catalysed by aspartate 1-decarboxylase: E4T21_19835.
5) (R)-Pantoate + beta-Alanine <=> Pantothenate. ATP + (R)-Pantoate + beta-Alanine <=> AMP + Diphosphate + Pantothenate (R02473, EC 6.3.2.1). Catalysed by pantoate--beta-alanine ligase: E4T21_19830.

Tyrosine biosynthesis, chorismate => arogenate => tyrosine (module M00040, partly present):
1) Chorismate <=> Prephenate (R01715, EC 5.4.99.5). Catalysed by chorismate mutase / prephenate dehydratase: pheA (E4T21_10965).
2) Prephenate <=> L-Arogenate. Reaction R01731. No gene is listed for this step.
3) L-Arogenate <=> L-Tyrosine. L-Arogenate + NAD+ <=> L-Tyrosine + CO2 + NADH + H+ (R00732, EC 1.3.1.43). Catalysed by cyclohexadieny/prephenate dehydrogenase / 3-phosphoshikimate 1-carboxyvinyltransferase: E4T21_10960.

Further reactions:
3-Oxo-OPC8-CoA <=> OPC6-CoA. OPC6-CoA + Acetyl-CoA <=> CoA + 3-Oxo-OPC8-CoA (R07891, EC 2.3.1.16). Catalysed by acetyl-CoA acyltransferase: fadA (E4T21_05520).
3-Oxo-OPC6-CoA <=> OPC4-CoA. OPC4-CoA + Acetyl-CoA <=> CoA + 3-Oxo-OPC6-CoA (R07895, EC 2.3.1.16). Catalysed by acetyl-CoA acyltransferase: fadA.
3-Oxo-OPC4-CoA <=> (+)-7-Isojasmonic acid CoA. (+)-7-Isojasmonic acid CoA + Acetyl-CoA <=> CoA + 3-Oxo-OPC4-CoA (R07899, EC 2.3.1.16). Catalysed by acetyl-CoA acyltransferase: fadA.
Acetyl-CoA <=> Acetoacetyl-CoA. 2 Acetyl-CoA <=> CoA + Acetoacetyl-CoA (R00238, EC 2.3.1.16, 2.3.1.9). Catalysed by acetyl-CoA C-acetyltransferase: E4T21_06930, E4T21_18910; acetyl-CoA acyltransferase: fadA.
(S)-3-Hydroxy-3-methylglutaryl-CoA <=> (R)-Mevalonate. (R)-Mevalonate + CoA + 2 NAD+ <=> (S)-3-Hydroxy-3-methylglutaryl-CoA + 2 NADH + 2 H+ (R02081, EC 1.1.1.88). Catalysed by hydroxymethylglutaryl-CoA reductase: E4T21_18070.
trans-Anhydromevalonate 5-phosphate <=> Isopentenyl phosphate. trans-Anhydromevalonate 5-phosphate <=> Isopentenyl phosphate + CO2 (R12895, EC 4.1.1.126). Catalysed by flavin prenyltransferase: E4T21_07955.
2-Phosphoglycolate <=> Glycolate. 2-Phosphoglycolate + H2O <=> Glycolate + Orthophosphate (R01334, EC 3.1.3.18). Catalysed by phosphoglycolate phosphatase: E4T21_05315, E4T21_07345.
Glycolate + Oxygen <=> Glyoxylate + Hydrogen peroxide (R00475, EC 1.1.3.15). Catalysed by glycolate dehydrogenase FAD-linked subunit: glcD (E4T21_15860); glycolate dehydrogenase FAD-binding subunit: glcE (E4T21_15865); glycolate dehydrogenase iron-sulfur subunit: glcF (E4T21_15870).
Glyoxylate + L-Glutamate <=> 2-Oxoglutarate + Glycine. Glycine + 2-Oxoglutarate <=> Glyoxylate + L-Glutamate (R00372, EC 2.6.1.44). Catalysed by alanine-glyoxylate transaminase / serine-glyoxylate transaminase / serine-pyruvate transaminase: E4T21_15820.
Glycine <=> L-Serine. 5,10-Methylenetetrahydrofolate + Glycine + H2O <=> Tetrahydrofolate + L-Serine (R00945, EC 2.1.2.1). Catalysed by glycine hydroxymethyltransferase: E4T21_03820, E4T21_04210.
L-Serine + Glyoxylate <=> Hydroxypyruvate + Glycine (R00588, EC 2.6.1.45). Catalysed by alanine-glyoxylate transaminase / serine-glyoxylate transaminase / serine-pyruvate transaminase: E4T21_15820.
Hydroxypyruvate <=> D-Glycerate. D-Glycerate + NAD+ <=> Hydroxypyruvate + NADH + H+ (R01388, EC 1.1.1.29, 1.1.1.81). Catalysed by glycerate dehydrogenase: E4T21_10095; glyoxylate/hydroxypyruvate reductase: E4T21_15350.
Hydroxypyruvate <=> D-Glycerate. D-Glycerate + NADP+ <=> Hydroxypyruvate + NADPH + H+ (R01392, EC 1.1.1.79, 1.1.1.81). Catalysed by glyoxylate/hydroxypyruvate reductase: E4T21_15350.
Glycine <=> Ammonia. Glycine + Tetrahydrofolate + NAD+ <=> 5,10-Methylenetetrahydrofolate + Ammonia + CO2 + NADH + H+ (R01221, EC 1.4.1.27). Catalysed by glycine cleavage system P protein (glycine dehydrogenase): gcvP (E4T21_10270); dihydrolipoyl dehydrogenase: lpdA (E4T21_05605); glycine cleavage system T protein (aminomethyltransferase): gcvT (E4T21_10255); glycine cleavage system H protein: gcvH (E4T21_10265).
Demethylmenaquinol <=> Menaquinol. Demethylmenaquinol + S-Adenosyl-L-methionine <=> Menaquinol + S-Adenosyl-L-homocysteine (R09736, EC 2.1.1.163). Catalysed by demethylmenaquinone methyltransferase / 2-methoxy-6-polyprenyl-1,4-benzoquinol methylase: ubiE.
D-Mannose 6-phosphate <=> D-Mannose 1-phosphate (R01818, EC 5.4.2.8). Catalysed by phosphomannomutase / phosphoglucomutase: E4T21_02800.
Anthraniloyl-CoA <=> 2-Methylquinolin-4-ol. Anthraniloyl-CoA + 2 Malonyl-CoA <=> 2-Methylquinolin-4-ol + 3 CO2 + 3 CoA (R12049, EC 2.3.1.-). Catalysed by acyl carrier protein: E4T21_02400, E4T21_02405, acpP (E4T21_07385).
Indoleglycerol phosphate <=> Indole. Indoleglycerol phosphate <=> Indole + D-Glyceraldehyde 3-phosphate (R02340, EC 4.2.1.20). Catalysed by tryptophan synthase alpha chain: E4T21_13920; tryptophan synthase beta chain: trpB.
L-Methionine <=> S-Adenosyl-L-methionine. Orthophosphate + Diphosphate + S-Adenosyl-L-methionine <=> ATP + L-Methionine + H2O (R00177, EC 2.5.1.6). Catalysed by S-adenosylmethionine synthetase: E4T21_18830.
L-4-Hydroxyphenylglycine + L-Arginine + L-Serine <=> Nocardicin G. 5 ATP + 3 L-4-Hydroxyphenylglycine + L-Arginine + L-Serine + H2O <=> 5 AMP + 5 Diphosphate + Nocardicin G + L-4-Hydroxyphenylglycyl-L-arginine (R10880). Catalysed by MbtH protein: E4T21_01015.
2-[(2-Aminoethylcarbamoyl)methyl]-2-hydroxybutanedioate <=> 2-[(L-Alanin-3-ylcarbamoyl)methyl]-3-(2-aminoethylcarbamoyl)-2-hydroxypropanoate. ATP + 2-[(2-Aminoethylcarbamoyl)methyl]-2-hydroxybutanedioate + L-2,3-Diaminopropanoate <=> AMP + Diphosphate + 2-[(L-Alanin-3-ylcarbamoyl)methyl]-3-(2-aminoethylcarbamoyl)-2-hydroxypropanoate (R12311, EC 6.3.2.55). Catalysed by 2-[(L-alanin-3-ylcarbamoyl)methyl]-3-(2-aminoethylcarbamoyl)-2-hydroxypropanoate/diaminobutyryl-citryl-ethanolamine synthase: E4T21_15090.
2-[(L-Alanin-3-ylcarbamoyl)methyl]-3-(2-aminoethylcarbamoyl)-2-hydroxypropanoate <=> Staphyloferrin B. ATP + 2-[(L-Alanin-3-ylcarbamoyl)methyl]-3-(2-aminoethylcarbamoyl)-2-hydroxypropanoate + 2-Oxoglutarate <=> AMP + Diphosphate + Staphyloferrin B (R12312, EC 6.3.2.56). Catalysed by staphyloferrin B/achromobactin synthase: E4T21_15080.
Prephenate <=> Phenylpyruvate. Prephenate <=> Phenylpyruvate + H2O + CO2 (R01373, EC 4.2.1.51). Catalysed by chorismate mutase / prephenate dehydratase: pheA.
Phenylpyruvate <=> L-Phenylalanine. L-Phenylalanine + 2-Oxoglutarate <=> Phenylpyruvate + L-Glutamate (R00694, EC 2.6.1.1, 2.6.1.9). Catalysed by aspartate aminotransferase: E4T21_00680; aspartate aminotransferase: E4T21_08465; histidinol-phosphate aminotransferase: E4T21_00295.
L-Arogenate <=> L-Phenylalanine. L-Arogenate <=> L-Phenylalanine + H2O + CO2 (R00691, EC 4.2.1.51). Catalysed by chorismate mutase / prephenate dehydratase: pheA.
O-Acetyl-L-serine + Hydrogen sulfide <=> L-Cysteine. O-Acetyl-L-serine + Hydrogen sulfide <=> L-Cysteine + Acetate (R00897, EC 2.5.1.47). Catalysed by cysteine synthase: cysK (E4T21_06500), E4T21_21070.
3-Dehydroshikimate <=> 3,4-Dihydroxybenzoate. 3-Dehydroshikimate <=> 3,4-Dihydroxybenzoate + H2O (R01627, EC 4.2.1.118). Catalysed by 3-dehydroshikimate dehydratase: E4T21_16375.
Cadaverine => N-Hydroxycadaverine. Cadaverine + FADH2 + Oxygen <=> N-Hydroxycadaverine + FAD + H2O (R13598, EC 1.14.13.-). Catalysed by putrescine/cadaverine/1,3-diaminopropane N-hydroxylase: E4T21_15005.
L-Glutamate + L-Cysteine => gamma-L-Glutamyl-L-cysteine. ATP + L-Glutamate + L-Cysteine <=> ADP + Orthophosphate + gamma-L-Glutamyl-L-cysteine (R00894, EC 6.3.2.2). Catalysed by glutamate---cysteine ligase: E4T21_04345.
trans,trans-Farnesyl diphosphate <=> di-trans,poly-cis-Undecaprenyl diphosphate. trans,trans-Farnesyl diphosphate + 8 Isopentenyl diphosphate <=> di-trans,poly-cis-Undecaprenyl diphosphate + 8 Diphosphate (R06447, EC 2.5.1.31). Catalysed by undecaprenyl diphosphate synthase: uppS (E4T21_02965).
trans,trans-Farnesyl diphosphate <=> all-trans-Octaprenyl diphosphate. trans,trans-Farnesyl diphosphate + 5 Isopentenyl diphosphate <=> all-trans-Octaprenyl diphosphate + 5 Diphosphate (R09248, EC 2.5.1.90). Catalysed by octaprenyl-diphosphate synthase: ispB (E4T21_02460).
Acyl-carrier protein + Malonyl-CoA <=> Malonyl-[acyl-carrier protein]. Malonyl-CoA + Acyl-carrier protein <=> CoA + Malonyl-[acyl-carrier protein] (R01626, EC 2.3.1.39). Catalysed by [acyl-carrier-protein] S-malonyltransferase: fabD (E4T21_07375).
Acetyl-CoA <=> Malonyl-CoA. ATP + Acetyl-CoA + HCO3- <=> ADP + Orthophosphate + Malonyl-CoA (R00742, EC 6.4.1.2). Catalysed by acetyl-CoA carboxylase, biotin carboxylase subunit: E4T21_06815, accC (E4T21_07905); acetyl-CoA carboxylase carboxyl transferase subunit alpha: E4T21_03025; acetyl-CoA carboxylase carboxyl transferase subunit beta: E4T21_08370; acetyl-CoA carboxylase biotin carboxyl carrier protein: E4T21_07910; acetyl-CoA/propionyl-CoA/long-chain acyl-CoA carboxylase, biotin carboxylase, biotin carboxyl carrier protein: E4T21_06190.
Acetaldehyde <=> Acetate. Acetaldehyde + NAD+ + H2O <=> Acetate + NADH + H+ (R00710, EC 1.2.1.3). Catalysed by aldehyde dehydrogenase (NAD+): E4T21_05150, E4T21_17460.
Acetate <=> Acetyl-CoA. ATP + Acetate + CoA <=> AMP + Diphosphate + Acetyl-CoA (R00235, EC 6.2.1.1). Catalysed by acetyl-CoA synthetase: E4T21_06940, acs (E4T21_16055).
Propanoyl-CoA + Acetyl-CoA <=> 2-Methylacetoacetyl-CoA. Propanoyl-CoA + Acetyl-CoA <=> CoA + 2-Methylacetoacetyl-CoA (R00927, EC 2.3.1.16). Catalysed by acetyl-CoA acyltransferase: fadA.
Acetaldehyde <=> Acetate. Acetaldehyde + NADP+ + H2O <=> Acetate + NADPH + H+ (R00711, EC 1.2.1.-). Catalysed by aldehyde dehydrogenase: E4T21_15525.
Malonyl-CoA <=> Dodecanoyl-[acyl-carrier protein]. Malonyl-CoA + Acetyl-CoA <=> Dodecanoyl-[acyl-carrier protein] (R11671). Catalysed by 3-oxoacyl-[acyl-carrier protein] reductase: fabG (E4T21_02335), E4T21_06790, fabG (E4T21_07380), E4T21_09590, E4T21_12045, E4T21_12295; [acyl-carrier-protein] S-malonyltransferase: fabD.
L-Aspartate <=> Oxaloacetate. L-Aspartate + 2-Oxoglutarate <=> Oxaloacetate + L-Glutamate (R00355, EC 2.6.1.1). Catalysed by aspartate aminotransferase: E4T21_00680; aspartate aminotransferase: E4T21_08465.
Oxaloacetate <=> Phosphoenolpyruvate. ATP + Oxaloacetate <=> ADP + Phosphoenolpyruvate + CO2 (R00341, EC 4.1.1.49). Catalysed by phosphoenolpyruvate carboxykinase (ATP): E4T21_04330.
Pyruvate <=> Phosphoenolpyruvate. ATP + Pyruvate + H2O <=> AMP + Phosphoenolpyruvate + Orthophosphate (R00199, EC 2.7.9.2). Catalysed by pyruvate, water dikinase: ppsA (E4T21_10840).
Pyruvate <=> Phosphoenolpyruvate. ATP + Pyruvate <=> ADP + Phosphoenolpyruvate (R00200, EC 2.7.1.40). Catalysed by pyruvate kinase: pyk (E4T21_15660).
Pyruvate <=> Acetyl-CoA. Pyruvate + CoA + NAD+ <=> Acetyl-CoA + CO2 + NADH + H+ (R00209, EC 1.2.1.104). Catalysed by pyruvate dehydrogenase E1 component: aceE (E4T21_16100); dihydrolipoyl dehydrogenase: lpdA; pyruvate dehydrogenase E2 component (dihydrolipoyllysine-residue acetyltransferase): aceF (E4T21_16095).
4-Coumarate <=> 4-Hydroxystyrene. 4-Coumarate <=> 4-Hydroxystyrene + CO2 (R02952, EC 4.1.1.102). Catalysed by flavin prenyltransferase: E4T21_07955.
Feruloyl-CoA <=> 4-Hydroxy-3-methoxyphenyl-beta-hydroxypropanoyl-CoA. Feruloyl-CoA + H2O <=> 4-Hydroxy-3-methoxyphenyl-beta-hydroxypropanoyl-CoA (R05772, EC 4.1.2.61). Catalysed by feruloyl-CoA hydratase/lyase: E4T21_12275.
4-Hydroxy-3-methoxyphenyl-beta-hydroxypropanoyl-CoA <=> 4-Hydroxy-3-methoxy-benzaldehyde. 4-Hydroxy-3-methoxyphenyl-beta-hydroxypropanoyl-CoA <=> 4-Hydroxy-3-methoxy-benzaldehyde + Acetyl-CoA (R05773, EC 4.1.2.61). Catalysed by feruloyl-CoA hydratase/lyase: E4T21_12275.
Sinapyl alcohol <=> Syringyl lignin (R03919, EC 1.11.1.21). Catalysed by catalase-peroxidase: katG (E4T21_04435), katG (E4T21_06100).
L-Tyrosine <=> 3-(4-Hydroxyphenyl)pyruvate. L-Tyrosine + 2-Oxoglutarate <=> 3-(4-Hydroxyphenyl)pyruvate + L-Glutamate (R00734, EC 2.6.1.1, 2.6.1.9). Catalysed by aspartate aminotransferase: E4T21_00680; aspartate aminotransferase: E4T21_08465; histidinol-phosphate aminotransferase: E4T21_00295.
Coniferyl alcohol <=> Guaiacyl lignin (R02596, EC 1.11.1.21). Catalysed by catalase-peroxidase: katG.
4-Coumaryl alcohol <=> p-Hydroxyphenyl lignin (R04007, EC 1.11.1.21). Catalysed by catalase-peroxidase: katG.
Dimethylallyl diphosphate <=> tRNA containing 6-isopentenyladenosine. Dimethylallyl diphosphate + tRNA adenine <=> Diphosphate + tRNA containing 6-isopentenyladenosine (R01122, EC 2.5.1.75). Catalysed by tRNA dimethylallyltransferase: miaA (E4T21_04875).
Dimethylallyl diphosphate <=> 1-Hydroxy-2-methyl-2-butenyl 4-diphosphate. Dimethylallyl diphosphate + 2 Oxidized ferredoxin + H2O <=> 1-Hydroxy-2-methyl-2-butenyl 4-diphosphate + 2 Reduced ferredoxin + 2 H+ (R08210, EC 1.17.7.4). Catalysed by 4-hydroxy-3-methylbut-2-en-1-yl diphosphate reductase: ispH.
Menaquinone <=> Menaquinol. Menaquinone + H+ + NADH <=> Menaquinol + NAD+ (R02964, EC 1.6.5.2). Catalysed by NAD(P)H dehydrogenase (quinone): wrbA (E4T21_09455).
Phylloquinol <=> Phylloquinone. Phylloquinone + NADH + H+ <=> Phylloquinol + NAD+ (R03816, EC 1.6.5.2). Catalysed by NAD(P)H dehydrogenase (quinone): wrbA.
Diacetyl <=> (S)-Acetoin. Diacetyl + NADH + H+ <=> (S)-Acetoin + NAD+ (R09078, EC 1.1.1.304). Catalysed by meso-butanediol dehydrogenase / (S,S)-butanediol dehydrogenase / diacetyl reductase: E4T21_19930.
2-Oxoglutarate <=> Succinyl-CoA. 2-Oxoglutarate + CoA + NAD+ <=> Succinyl-CoA + CO2 + NADH + H+ (R08549, EC 1.2.1.105). Catalysed by 2-oxoglutarate dehydrogenase E1 component: E4T21_05595; dihydrolipoyl dehydrogenase: lpdA; 2-oxoglutarate dehydrogenase E2 component (dihydrolipoamide succinyltransferase): odhB (E4T21_05600).
L-Glutamate <=> 2-Oxoglutarate. 2 L-Glutamate + NADP+ <=> L-Glutamine + 2-Oxoglutarate + NADPH + H+ (R00114, EC 1.4.1.13). Catalysed by glutamate synthase (NADPH) large chain: gltB (E4T21_03220); glutamate synthase (NADPH) small chain: E4T21_03225.
L-Glutamate <=> L-Glutamyl 5-phosphate. ATP + L-Glutamate <=> ADP + L-Glutamyl 5-phosphate (R00239, EC 2.7.2.11). Catalysed by glutamate 5-kinase: E4T21_02480.
L-Glutamate <=> N-Acetyl-L-glutamate. Acetyl-CoA + L-Glutamate <=> CoA + N-Acetyl-L-glutamate (R00259, EC 2.3.1.1). Catalysed by glutamate N-acetyltransferase / amino-acid N-acetyltransferase: argJ (E4T21_07250); amino-acid N-acetyltransferase: argA (E4T21_16955).
N-Acetyl-L-glutamate <=> N-Acetyl-L-glutamate 5-phosphate. ATP + N-Acetyl-L-glutamate <=> ADP + N-Acetyl-L-glutamate 5-phosphate (R02649, EC 2.7.2.8). Catalysed by acetylglutamate kinase: argB (E4T21_02795).
L-Glutamate + L-Aspartate 4-semialdehyde <=> 2-Oxoglutarate + L-2,4-Diaminobutanoate (R06977, EC 2.6.1.76). Catalysed by diaminobutyrate-2-oxoglutarate transaminase: ectB (E4T21_09850), ectB (E4T21_15075).
Links L-2,4-Diaminobutanoate and 1,3-Diaminopropane. L-2,4-Diaminobutanoate <=> 1,3-Diaminopropane + CO2 (R07650, EC 4.1.1.86). Catalysed by L-2,4-diaminobutyrate decarboxylase: E4T21_15000.
Uroporphyrinogen I <=> Coproporphyrinogen I. Uroporphyrinogen I <=> Coproporphyrinogen I + 4 CO2 (R04972, EC 4.1.1.37). Catalysed by uroporphyrinogen decarboxylase: hemE.
Heme <=> Heme O. Heme + H2O + trans,trans-Farnesyl diphosphate <=> Heme O + Diphosphate (R07411, EC 2.5.1.141). Catalysed by heme o synthase: E4T21_10345, cyoE (E4T21_13600).
Heme O <=> Heme A. Heme O + H2O + 2 Acceptor <=> Heme A + 2 Reduced acceptor (R07412, EC 1.17.99.9). Catalysed by heme a synthase: E4T21_10350.
3-Phospho-D-glycerate <=> 3-Phospho-D-glyceroyl phosphate. ATP + 3-Phospho-D-glycerate <=> ADP + 3-Phospho-D-glyceroyl phosphate (R01512, EC 2.7.2.3). Catalysed by phosphoglycerate kinase: E4T21_18860.
3-Phospho-D-glycerate <=> 3-Phosphonooxypyruvate. 3-Phospho-D-glycerate + NAD+ <=> 3-Phosphonooxypyruvate + NADH + H+ (R01513, EC 1.1.1.95). Catalysed by D-3-phosphoglycerate dehydrogenase / 2-oxoglutarate reductase: serA (E4T21_00170).
L-Serine <=> Pyruvate. L-Serine <=> Pyruvate + Ammonia (R00220, EC 4.3.1.17, 4.3.1.19). Catalysed by L-serine dehydratase: E4T21_03665; threonine dehydratase: E4T21_13895, eutB (E4T21_15315), ilvA (E4T21_20275).
L-Serine <=> O-Phospho-L-serine. O-Phospho-L-serine + H2O <=> L-Serine + Orthophosphate (R00582, EC 3.1.3.3). Catalysed by phosphoserine phosphatase: serB (E4T21_04790).
O-Phospho-L-serine <=> 3-Phosphonooxypyruvate. O-Phospho-L-serine + 2-Oxoglutarate <=> 3-Phosphonooxypyruvate + L-Glutamate (R04173, EC 2.6.1.52). Catalysed by phosphoserine aminotransferase: serC (E4T21_10970).
L-Cystathionine <=> L-Homocysteine. L-Cystathionine + H2O <=> L-Homocysteine + Ammonia + Pyruvate (R01286, EC 4.4.1.13). Catalysed by cysteine-S-conjugate beta-lyase: E4T21_18595.
L-Homocysteine <=> L-Methionine. 5-Methyltetrahydrofolate + L-Homocysteine <=> Tetrahydrofolate + L-Methionine (R00946, EC 2.1.1.13). Catalysed by 5-methyltetrahydrofolate--homocysteine methyltransferase: metH (E4T21_09510).
2-(2'-Methylthio)ethylmalic acid <=> 3-(2'-Methylthio)ethylmalic acid (R08620, EC 4.2.1.170). Catalysed by 3-isopropylmalate/(R)-2-methylmalate dehydratase large subunit: leuC.
2-Oxo-5-methylthiopentanoic acid <=> Homomethionine. 2-Oxo-5-methylthiopentanoic acid + L-Amino acid <=> Homomethionine + 2-Oxo acid (R08622, EC 2.6.1.-). Catalysed by branched-chain amino acid aminotransferase: E4T21_18030.
D-Glycerate <=> 2-Phospho-D-glycerate. D-Glycerate + ATP <=> 2-Phospho-D-glycerate + ADP (R08572, EC 2.7.1.165). Catalysed by glycerate 2-kinase: E4T21_00935, E4T21_01570.
2-Phospho-D-glycerate <=> Phosphoenolpyruvate. 2-Phospho-D-glycerate <=> Phosphoenolpyruvate + H2O (R00658, EC 4.2.1.11). Catalysed by enolase 1/2/3: eno (E4T21_03240).
2-Phospho-D-glycerate <=> 3-Phospho-D-glycerate (R01518, EC 5.4.2.12). Catalysed by 2,3-bisphosphoglycerate-independent phosphoglycerate mutase: E4T21_20225.
Ammonia <=> L-Glutamine. L-Glutamine + H2O <=> L-Glutamate + Ammonia (R00256, EC 3.5.1.2, 6.3.5.5). Catalysed by glutaminase: E4T21_10570; carbamoyl-phosphate synthase large subunit: carB; carbamoyl-phosphate synthase small subunit: carA.
L-Proline <=> (S)-1-Pyrroline-5-carboxylate. L-Proline + NAD+ <=> (S)-1-Pyrroline-5-carboxylate + NADH + H+ (R01248, EC 1.5.1.2). Catalysed by pyrroline-5-carboxylate reductase: E4T21_19770.
L-Proline <=> (S)-1-Pyrroline-5-carboxylate. L-Proline + NADP+ <=> (S)-1-Pyrroline-5-carboxylate + NADPH + H+ (R01251, EC 1.5.1.2). Catalysed by pyrroline-5-carboxylate reductase: E4T21_19770.
L-Proline <=> (S)-1-Pyrroline-5-carboxylate. L-Proline + Quinone <=> (S)-1-Pyrroline-5-carboxylate + Hydroquinone (R01253, EC 1.5.5.2). Catalysed by RHH-type transcriptional regulator, proline utilization regulon repressor / proline dehydrogenase / delta 1-pyrroline-5-carboxylate dehydrogenase: putA (E4T21_12995).
ATP + Glycerol <=> ADP + sn-Glycerol 3-phosphate (R00847, EC 2.7.1.30). Catalysed by glycerol kinase: glpK (E4T21_05025), glpK (E4T21_11495).
Links D-Glyceraldehyde and D-Glycerate. D-Glyceraldehyde + NAD+ + H2O <=> D-Glycerate + NADH + H+ (R01752, EC 1.2.1.3). Catalysed by aldehyde dehydrogenase (NAD+): E4T21_05150, E4T21_17460.
CDP-diacylglycerol <=> Phosphatidylserine. CDP-diacylglycerol + L-Serine <=> CMP + Phosphatidylserine (R01800, EC 2.7.8.8). Catalysed by CDP-diacylglycerol---serine O-phosphatidyltransferase: pssA (E4T21_02620).
Phosphatidylserine <=> Phosphatidylethanolamine. Phosphatidylserine <=> Phosphatidylethanolamine + CO2 (R02055, EC 4.1.1.65). Catalysed by phosphatidylserine decarboxylase: psd (E4T21_04825).
Phosphatidate <=> CDP-diacylglycerol. CTP + Phosphatidate <=> Diphosphate + CDP-diacylglycerol (R01799, EC 2.7.7.41). Catalysed by phosphatidate cytidylyltransferase: E4T21_20775.
Phosphatidate <=> 1-Acyl-sn-glycerol 3-phosphate. Phosphatidate + CoA <=> 1-Acyl-sn-glycerol 3-phosphate + Acyl-CoA (R02241, EC 2.3.1.51). Catalysed by 1-acyl-sn-glycerol-3-phosphate acyltransferase: E4T21_02060.
1,2-Diacyl-sn-glycerol <=> Phosphatidate. ATP + 1,2-Diacyl-sn-glycerol <=> ADP + Phosphatidate (R02240, EC 2.7.1.107). Catalysed by diacylglycerol kinase (ATP): E4T21_01675.
ADP <=> ATP. ATP + NDP <=> ADP + Nucleoside triphosphate (R00331, EC 2.7.4.6). Catalysed by nucleoside-diphosphate kinase: ndk (E4T21_17805).
L-Glutamate 5-semialdehyde <=> L-Glutamyl 5-phosphate. L-Glutamate 5-semialdehyde + Orthophosphate + NADP+ <=> L-Glutamyl 5-phosphate + NADPH + H+ (R03313, EC 1.2.1.41). Catalysed by glutamate-5-semialdehyde dehydrogenase: E4T21_07980.
N-Acetyl-L-glutamate 5-semialdehyde <=> N-Acetyl-L-glutamate 5-phosphate. N-Acetyl-L-glutamate 5-semialdehyde + Orthophosphate + NADP+ <=> N-Acetyl-L-glutamate 5-phosphate + NADPH + H+ (R03443, EC 1.2.1.38). Catalysed by N-acetyl-gamma-glutamyl-phosphate reductase: E4T21_20490.
sn-Glycerol 3-phosphate <=> Glycerone phosphate. sn-Glycerol 3-phosphate + NAD+ <=> Glycerone phosphate + NADH + H+ (R00842, EC 1.1.1.94). Catalysed by glycerol-3-phosphate dehydrogenase (NAD(P)+): E4T21_04920.
sn-Glycerol 3-phosphate <=> Glycerone phosphate. sn-Glycerol 3-phosphate + NADP+ <=> Glycerone phosphate + NADPH + H+ (R00844, EC 1.1.1.94). Catalysed by glycerol-3-phosphate dehydrogenase (NAD(P)+): E4T21_04920.
